test_model (AzizBenA/iABA974_SoF1_GEM): Murein Recycling
Organism: an organism or community that the file does not name
30 reactions and 25 genes.
The model file names no subsystems; reactions are grouped by the subsystem or pathway that their identifiers have in BiGG, VMH, KEGG or MetaCyc, so a group may be only a fragment of its pathway.

- D-Alanyl-D-alanine + H2O => 2 D-Alanine in the periplasm. D alanine D alanine dipeptidase (EC 3.4.13.22), encoded by AAFOLC_10080.
- H2O + Two disacharide linked murein units, tripeptide crosslinked tetrapeptide (A2pm->D-ala) (middle of chain) => Two linked disacharide tetrapeptide and tripeptide murein units (uncrosslinked, middle of chain) in the periplasm. Murein D,D-endopeptidase (murein3px4p) (periplasm), encoded by AAFOLC_03515 or AAFOLC_04860.
- Two linked disacharide tetrapeptide and tripeptide murein units (uncrosslinked, middle of chain) => N-Acetyl-D-glucosamine(anhydrous)N-Acetylmuramyl-tripeptide + N-Acetyl-D-glucosamine(anhydrous)N-Acetylmuramyl-tetrapeptide in the periplasm. Murein lytic transglycosylase (murein4p3p) (periplasm), encoded by AAFOLC_01070 or AAFOLC_01100 or AAFOLC_04935 or AAFOLC_15930 or AAFOLC_16035.
- N-Acetyl-D-glucosamine(anhydrous)N-Acetylmuramyl-tripeptide + H2O => L-alanine-D-glutamate-meso-2,6-diaminoheptanedioate + N-Acetyl-D-glucosamine(anhydrous)N-Acetylmuramic acid in the periplasm. N-Acetyl-D-glucosamine(anhydrous)N-Acetylmuramyl-tripeptide amidase (periplasm), encoded by AAFOLC_02765 or AAFOLC_17370.
- L-alanine-D-glutamate-meso-2,6-diaminoheptanedioate [periplasm] + ATP [cytosol] + H2O [cytosol] => L-alanine-D-glutamate-meso-2,6-diaminoheptanedioate [cytosol] + ADP [cytosol] + H+ [cytosol] + Phosphate [cytosol]. Tripeptide (LalaDgluMdap) transport via ABC system (periplasm), encoded by AAFOLC_03565 or AAFOLC_03570 or AAFOLC_03575 or AAFOLC_03585 or AAFOLC_10565.
- L-alanine-D-glutamate-meso-2,6-diaminoheptanedioate + H2O => Meso-2,6-Diaminoheptanedioate + L-alanine-D-glutamate in the cytosol. L-alanyl-gamma-D-glutamyl-meso-diaminopimelate hydrolase, no gene assigned.
- L-alanine-D-glutamate <=> L-alanine-L-glutamate in the cytosol. L-alanyl-gamma-glutamate epimerase (EC 5.1.1.20), encoded by AAFOLC_16075.
- L-alanine-L-glutamate + H2O => L-Alanine + L-Glutamate in the cytosol. L-alanyl-gamma-L-glutamate peptidase (EC 3.4.13.18), encoded by AAFOLC_06230 or AAFOLC_18495.
- N-Acetyl-D-glucosamine(anhydrous)N-Acetylmuramic acid [periplasm] + H+ [periplasm] => N-Acetyl-D-glucosamine(anhydrous)N-Acetylmuramic acid [cytosol] + H+ [cytosol]. GlcNAc-anhMurNAc transport in via proton symport (periplasm), encoded by AAFOLC_06185.
- N-Acetyl-D-glucosamine(anhydrous)N-Acetylmuramic acid + H2O => N-Acetyl-D-glucosamine + 1,6-anhydrous-N-Acetylmuramate in the cytosol. N-Acetyl-D-glucosamine(anhydrous)N-Acetylmuramyl beta -1,4-N-acetylglucosaminidase, encoded by AAFOLC_01990 or AAFOLC_15670.
- N-Acetyl-D-glucosamine + ATP => N-Acetyl-D-glucosamine 6-phosphate + ADP + H+ in the cytosol. N-acetylglucosamine kinase (EC 2.7.1.59), no gene assigned.
- 1,6-anhydrous-N-Acetylmuramate + ATP + H2O => N-acetylmuramate 6-phosphate + ADP + H+ in the cytosol. 1,6-anhydrous-N-Acetylmuramate kinase, encoded by AAFOLC_18305.
- N-Acetyl-D-glucosamine(anhydrous)N-Acetylmuramyl-tripeptide [periplasm] + H+ [periplasm] => N-Acetyl-D-glucosamine(anhydrous)N-Acetylmuramyl-tripeptide [cytosol] + H+ [cytosol]. GlcNAc-anhMurNAc tripeptide transport in via proton symport (periplasm), encoded by AAFOLC_06185.
- N-Acetyl-D-glucosamine(anhydrous)N-Acetylmuramyl-tripeptide + H2O => N-Acetyl-D-glucosamine + 1,6-anhydrous-N-Acetylmuramyl-tripeptide in the cytosol. N-Acetyl-D-glucosamine(anhydrous)N-Acetylmuramyl-tripeptide beta -1,4-N-acetylglucosaminidase, encoded by AAFOLC_01990 or AAFOLC_15670.
- 1,6-anhydrous-N-Acetylmuramyl-tripeptide + H2O => L-alanine-D-glutamate-meso-2,6-diaminoheptanedioate + 1,6-anhydrous-N-Acetylmuramate in the cytosol. Anhydrous-N-Acetylmuramyl-tripeptide amidase, no gene assigned.
- N-Acetyl-D-glucosamine(anhydrous)N-Acetylmuramyl-tetrapeptide + H2O => L-alanine-D-glutamate-meso-2,6-diaminoheptanedioate-D-alanine + N-Acetyl-D-glucosamine(anhydrous)N-Acetylmuramic acid in the periplasm. N-Acetyl-D-glucosamine(anhydrous)N-Acetylmuramyl-tetrapeptide amidase (periplasm), encoded by AAFOLC_02765 or AAFOLC_17370.
- L-alanine-D-glutamate-meso-2,6-diaminoheptanedioate-D-alanine + H2O => L-alanine-D-glutamate-meso-2,6-diaminoheptanedioate + D-Alanine in the periplasm. Tetrapeptide L,D-carboxypeptidase (periplasm), no gene assigned.
- L-alanine-D-glutamate-meso-2,6-diaminoheptanedioate-D-alanine [periplasm] + ATP [cytosol] + H2O [cytosol] => L-alanine-D-glutamate-meso-2,6-diaminoheptanedioate-D-alanine [cytosol] + ADP [cytosol] + H+ [cytosol] + Phosphate [cytosol]. Tetrapeptide (LalaDgluMdapDala) transport via ABC system (periplasm), encoded by AAFOLC_03565 or AAFOLC_03570 or AAFOLC_03575 or AAFOLC_03585 or AAFOLC_10565.
- L-alanine-D-glutamate-meso-2,6-diaminoheptanedioate-D-alanine + H2O => L-alanine-D-glutamate-meso-2,6-diaminoheptanedioate + D-Alanine in the cytosol. Tetrapeptide L,D-carboxypeptidase, no gene assigned.
- N-Acetyl-D-glucosamine(anhydrous)N-Acetylmuramyl-tetrapeptide [periplasm] + H+ [periplasm] => N-Acetyl-D-glucosamine(anhydrous)N-Acetylmuramyl-tetrapeptide [cytosol] + H+ [cytosol]. GlcNAc-anhMurNAc tetrapeptide transport in via proton symport (periplasm), encoded by AAFOLC_06185.
- N-Acetyl-D-glucosamine(anhydrous)N-Acetylmuramyl-tetrapeptide + H2O => N-Acetyl-D-glucosamine + 1,6-anhydrous-N-Acetylmuramyl-tetrapeptide in the cytosol. N-Acetyl-D-glucosamine(anhydrous)N-Acetylmuramyl-tetrapeptide beta -1,4-N-acetylglucosaminidase, encoded by AAFOLC_01990 or AAFOLC_15670.
- 1,6-anhydrous-N-Acetylmuramyl-tetrapeptide + H2O => D-Alanine + 1,6-anhydrous-N-Acetylmuramyl-tripeptide in the cytosol. Anhydrous-N-Acetylmuramyl-tetrapeptide L,D-carboxypeptidase, no gene assigned.
- H2O + Two disacharide linked murein units, pentapeptide crosslinked tetrapeptide (A2pm->D-ala) (middle of chain) => Two linked disacharide pentapeptide and tetrapeptide murein units (uncrosslinked, middle of chain) in the periplasm. Murein D,D-endopeptidase (murein5px4p) (periplasm), encoded by AAFOLC_03515 or AAFOLC_04860.
- H2O + Three disacharide linked murein units (tetrapeptide crosslinked tetrapeptide (A2pm->D-ala) & tetrapeptide corsslinked tetrapeptide (A2pm->D-ala)) (middle of chain) => Three disacharide linked murein units (tetrapeptide crosslinked tetrapeptide (A2pm->D-ala), one uncrosslinked tetrapaptide) (middle of chain) in the periplasm. Murein D,D-endopeptidase (murein4px4px4p) (periplasm), encoded by AAFOLC_03515 or AAFOLC_04860.
- Three disacharide linked murein units (tetrapeptide crosslinked tetrapeptide (A2pm->D-ala), one uncrosslinked tetrapaptide) (middle of chain) => N-Acetyl-D-glucosamine(anhydrous)N-Acetylmuramyl-tetrapeptide + Two disacharide linked murein units, tetrapeptide corsslinked tetrapeptide (A2pm->D-ala) (middle of chain) in the periplasm. Murein lytic transglycosylase (murein4px4p4p) (periplasm), encoded by AAFOLC_01070 or AAFOLC_01100 or AAFOLC_04935 or AAFOLC_15930 or AAFOLC_16035.
- H2O + Two disacharide linked murein units, tetrapeptide corsslinked tetrapeptide (A2pm->D-ala) (middle of chain) => Two linked disacharide tetrapeptide murein units (uncrosslinked, middle of chain) in the periplasm. Murein D,D-endopeptidase (murein4px4p) (periplasm), encoded by AAFOLC_03515 or AAFOLC_04860.
- Two linked disacharide tetrapeptide murein units (uncrosslinked, middle of chain) => 2 N-Acetyl-D-glucosamine(anhydrous)N-Acetylmuramyl-tetrapeptide in the periplasm. Murein lytic transglycosylase (murein4p4p) (periplasm), encoded by AAFOLC_01070 or AAFOLC_01100 or AAFOLC_04935 or AAFOLC_15930 or AAFOLC_16035.
- H2O + Two disacharide linked murein units, tripeptide crosslinked tripeptide (A2pm->A2pm) (middle of chain) => Two linked disacharide tripeptide murein units (uncrosslinked, middle of chain) in the periplasm. Murein L,D-endopeptidase (murein3px3p) (periplasm), encoded by AAFOLC_00855 or AAFOLC_00860 or AAFOLC_04860 or AAFOLC_22100.
- Two linked disacharide tripeptide murein units (uncrosslinked, middle of chain) => 2 N-Acetyl-D-glucosamine(anhydrous)N-Acetylmuramyl-tripeptide in the periplasm. Murein lytic transglycosylase (murein3p3p) (periplasm), encoded by AAFOLC_01070 or AAFOLC_01100 or AAFOLC_04935 or AAFOLC_15930 or AAFOLC_16035.
- H2O + Two disacharide linked murein units, pentapeptide corsslinked tripeptide (A2pm->A2pm) (middle of chain) => Two linked disacharide pentapeptide and tripeptide murein units (uncrosslinked, middle of chain) in the periplasm. Murein L,D-endopeptidase (murein5px3p) (periplasm), encoded by AAFOLC_00855 or AAFOLC_00860 or AAFOLC_04860 or AAFOLC_22100.